One subsystem of AGORA2 Klebsiella pneumoniae subsp pneumoniae ST512 K30BO, a genome-scale metabolic model of Klebsiella pneumoniae subsp pneumoniae ST512 K30BO, version 2.01: 31 reactions and 75 genes.
Reactions are grouped by the subsystem they have in other AGORA2 strains.

reaction | equation | compartment | EC | gene rule | PMID
Deoxyribokinase | ATP + 2-deoxy-D-ribose → 2-deoxy-D-ribose 5-phosphate(2-) + ADP + proton | cytoplasm | 2.7.1.15 | WP_002886941.1 or BN18_RS19135 or WP_004153884.1 or BN18_RS28595 or BN18_RS12710 or BN18_RS00095 or WP_002882537.1 | -
2-Deoxy-D-ribose-5-phosphate acetaldehyde-lyase | 2-deoxy-D-ribose 5-phosphate(2-) ⇌ Acetaldehyde + Glyceraldehyde 3-phosphate | cytoplasm | 4.1.2.4 | BN18_RS01995 or BN18_RS00425 | -
Transaldolase | Glyceraldehyde 3-phosphate + Sedoheptulose 7-phosphate ⇌ D-Erythrose 4-phosphate + D-Fructose 6-phosphate | cytoplasm | 2.2.1.2 | WP_002887897.1 or BN18_RS12290 or BN18_RS01860 or BN18_RS02885 or WP_002913732.1 or WP_002915043.1 or WP_032457725.1 | -
Sedoheptulose 1,7-bisphosphate D-glyceraldehyde-3-phosphate-lyase | Sedoheptulose 1,7-bisphosphate ⇌ Dihydroxyacetone phosphate + D-Erythrose 4-phosphate | cytoplasm | 4.1.2.13 | BN18_RS01100 or BN18_RS12715 or BN18_RS19085 | -
Transketolase | D-Erythrose 4-phosphate + D-xylulose 5-phosphate(2-) ⇌ D-Fructose 6-phosphate + Glyceraldehyde 3-phosphate | cytoplasm | 2.2.1.1 | WP_002893603.1 or WP_002895753.1 or WP_002916513.1 or BN18_RS01085 or WP_002893604.1 or WP_002895757.1 or BN18_RS12285 or WP_002913734.1 or BN18_RS07660 or BN18_RS10905 or BN18_RS10910 or BN18_RS07665 | -
D-xylulose-5-phosphate:thiamin diphosphate glycolaldehydetransferase | proton + Thiamine diphosphate + D-xylulose 5-phosphate(2-) ⇌ alpha,beta-Dihydroxyethyl-ThDP + Glyceraldehyde 3-phosphate | cytoplasm | - | WP_002891360.1 | -
Transketolase | alpha-D-Ribose 5-phosphate + D-xylulose 5-phosphate(2-) ⇌ Glyceraldehyde 3-phosphate + Sedoheptulose 7-phosphate | cytoplasm | 2.2.1.1 | WP_002913734.1 or WP_002893604.1 or BN18_RS12285 or WP_002895757.1 or WP_002893603.1 or BN18_RS01085 or WP_002916513.1 or WP_002895753.1 or BN18_RS10905 or BN18_RS07660 or BN18_RS10910 or BN18_RS07665 | -
ATPSedoheptulose 7-phosphate 1-phosphotransferase | ATP + Sedoheptulose 7-phosphate → ADP + proton + Sedoheptulose 1,7-bisphosphate | cytoplasm | 2.7.1.11 | BN18_RS02965 or BN18_RS03115 | -
2-Deoxy-D-Ribose 1-Phosphate 1, 5-Phosphomutase Ec:5.4.2.7 | 2-Deoxy-D-ribose 1-phosphate ⇌ 2-deoxy-D-ribose 5-phosphate(2-) | cytoplasm | 5.4.2.7 | WP_004151380.1 or BN18_RS01985 or BN18_RS06570 | -
D-Glucono-1,5-lactone lactonohydrolase | Gluconolactone + Water ⇌ D-gluconate + proton | cytoplasm | 3.1.1.17 | WP_002914112.1 | -
gluconate 2-dehydrogenase (acceptor) | Flavin adenine dinucleotide oxidized + D-gluconate → 2-Dehydro-D-gluconate + Flavin adenine dinucleotide reduced | cytoplasm | 1.1.99.3 | BN18_RS22800 or BN18_RS22795 or BN18_RS22805 | -
D-gluconate:NAPD oxidoreductase | D-gluconate + Nicotinamide adenine dinucleotide phosphate ⇌ 2-Dehydro-D-gluconate + proton + Nicotinamide adenine dinucleotide phosphate - reduced | cytoplasm | 1.1.1.215 | WP_002908285.1 or WP_002908287.1 | -
Gluconate dehydratase | D-gluconate → 2-Dehydro-3-deoxy-D-gluconate + Water | cytoplasm | 4.2.1.39 | WP_002917960.1 | -
gluconokinase | ATP + D-gluconate → 6-Phospho-D-gluconate + ADP + proton | cytoplasm | 2.7.1.12 | WP_002920775.1 or BN18_RS05155 or WP_002920775.1 or BN18_RS05155 | -
6-phosphogluconate dehydratase | 6-Phospho-D-gluconate → 2-Dehydro-3-deoxy-D-gluconate 6-phosphate + Water | cytoplasm | 4.2.1.12 | WP_002911425.1 or BN18_RS21770 | -
2-dehydro-3-deoxy-phosphogluconate aldolase | 2-Dehydro-3-deoxy-D-gluconate 6-phosphate → Glyceraldehyde 3-phosphate + Pyruvate | cytoplasm | 4.1.2.14 | - | -
Phosphogluconate Dehydrogenase | 6-Phospho-D-gluconate + Nicotinamide adenine dinucleotide phosphate → Carbon dioxide + Nicotinamide adenine dinucleotide phosphate - reduced + D-ribulose 5-phosphate(2-) | cytoplasm | 1.1.1.351, 1.1.1.44 | BN18_RS21145 | -
Ribulose 5-Phosphate 3-Epimerase | D-ribulose 5-phosphate(2-) ⇌ D-xylulose 5-phosphate(2-) | cytoplasm | 5.1.3.1 | BN18_RS13300 or BN18_RS00435 or WP_002920259.1 or BN18_RS15235 or WP_004152484.1 or BN18_RS21165 | -
Ribose-5-Phosphate Isomerase | alpha-D-Ribose 5-phosphate ⇌ D-ribulose 5-phosphate(2-) | cytoplasm | 5.3.1.6 | BN18_RS01125 or WP_002916495.1 | -
phosphogluconate dehydrogenase, NAD-dependent | 6-Phospho-D-gluconate + Nicotinamide adenine dinucleotide → Carbon dioxide + Nicotinamide adenine dinucleotide - reduced + D-ribulose 5-phosphate(2-) | cytoplasm | - | BN18_RS21145 | -
beta-D-Glucose-6-phosphateNADP+ 1-oxoreductase | beta-D-glucose 6-phosphate + Nicotinamide adenine dinucleotide phosphate ⇌ 6-phospho-D-glucono-1,5-lactone + proton + Nicotinamide adenine dinucleotide phosphate - reduced | cytoplasm | 1.1.1.49 | BN18_RS21775 or WP_002911427.1 | -
6-Phosphogluconolactonase | 6-phospho-D-glucono-1,5-lactone + Water → 6-Phospho-D-gluconate + proton | cytoplasm | 3.1.1.31 | WP_002886900.1 or BN18_RS13760 or WP_002895166.1 | -
glucose 6-phosphate dehydrogenase | D-Glucose 6-phosphate + Nicotinamide adenine dinucleotide phosphate → 6-phospho-D-glucono-1,5-lactone + proton + Nicotinamide adenine dinucleotide phosphate - reduced | cytoplasm | - | BN18_RS21775 or WP_002911427.1 | -
Glucose dehydrogenase (ubiquinone-8 as acceptor), periplasmatic | D-glucose [periplasm] + Water [periplasm] + Ubiquinone-8 [cytoplasm] → D-gluconate [periplasm] + proton [periplasm] + Ubiquinol-8 [cytoplasm] | several | - | - | -
ATP:Sedoheptulose 1-Phosphotransferase | Sedoheptulose + ATP ⇌ Sedoheptulose 1-phosphate + ADP + proton | cytoplasm | 2.7.1.3 | BN18_RS04740 | -
Phosphopentomutase | alpha-D-Ribose 1-phosphate ⇌ alpha-D-Ribose 5-phosphate | cytoplasm | 5.4.2.-, 5.4.2.2, 5.4.2.7 | WP_004151380.1 or BN18_RS01985 or BN18_RS06570 | -
Phosphoribosylpyrophosphate Synthetase | ATP + alpha-D-Ribose 5-phosphate ⇌ AMP + proton + 5-Phospho-alpha-D-ribose 1-diphosphate | cytoplasm | 2.7.6.1 | WP_002910407.1 or BN18_RS18785 or WP_002915217.1 | -
Ribokinase | ATP + D-ribose → ADP + proton + alpha-D-Ribose 5-phosphate | cytoplasm | 2.7.1.15 | BN18_RS00095 or WP_002882537.1 or BN18_RS19135 or WP_002886941.1 or WP_004153884.1 or BN18_RS28595 or BN18_RS12710 | -
D-Ribulokinase | ATP + D-ribulose → ADP + proton + D-ribulose 5-phosphate(2-) | cytoplasm | 2.7.1.47 | WP_002912697.1 or WP_002888368.1 or BN18_RS07215 or BN18_RS19095 or WP_032457967.1 or BN18_RS28620 | -
L-ribulokinase (L-ribulose) | ATP + L-Ribulose → ADP + proton + L-Ribulose 5-phosphate | cytoplasm | 2.7.1.16 | WP_002912697.1 or BN18_RS07215 or WP_002888368.1 | -
Xylulokinase | ATP + D-xylulose → ADP + proton + D-xylulose 5-phosphate(2-) | cytoplasm | 2.7.1.17 | BN18_RS25370 or BN18_RS06755 or BN18_RS00420 | -

Subsystem: Pentose phosphate pathway